Valine, Leucine, and Isoleucine Metabolism in Bacteroides thetaiotaomicron VPI-5482
Subsystem of iAH991 (opencobra/cobratoolbox), a genome-scale metabolic model of Bacteroides thetaiotaomicron VPI-5482. It holds 23 reactions and 10 genes.

1. acetolactate synthase (ACLS), EC 2.2.1.6
   H+ + 2 pyruvate -> CO2 + (S)-2-Acetolactate  (cytosol)
   Genes: BT_2076 and BT_2077

2. ketol-acid reductoisomerase (2,3-dihydroxy-3-methylbutanoate) (KARA1), EC 1.1.1.383, 1.1.1.86
   NADP+ + (R)-2,3-Dihydroxy-3-methylbutanoate <-> H+ + NADPH + (S)-2-Acetolactate  (cytosol)
   Genes: BT_2074

3. citramalate synthase (CITRAMALS)
   H2O + pyruvate + Acetyl-CoA <-> H+ + CoA + (R)-2-Methylmalate  (cytosol)
   Genes: BT_1858

4. (R)-2-methylmalate dehydratase (2MMALD)
   (R)-2-Methylmalate <-> H2O + 2-Methylmaleate  (cytosol)
   Genes: BT_1859 and BT_1860

5. 3-isopropylmalate/(R)-2-methylmalate dehydratase (2MMALD2)
   H2O + 2-Methylmaleate <-> D-erythro-3-Methylmalate  (cytosol)
   Genes: BT_1859 and BT_1860

6. (2R,3S)-3-methylmalate:NAD+ oxidoreductase (IPMD2)
   D-erythro-3-Methylmalate + NAD+ -> CO2 + NADH + 2-Oxobutanoate  (cytosol)
   Genes: BT_1857

7. 2-aceto-2-hydroxybutanoate synthase (ACHBS), EC 2.2.1.6
   H+ + pyruvate + 2-Oxobutanoate -> CO2 + (S)-2-Aceto-2-hydroxybutanoate  (cytosol)
   Genes: BT_2076 and BT_2077

8. ketol-acid reductoisomerase (2-Acetolactate) (KARA2), EC 1.1.1.86
   H+ + NADPH + (S)-2-Aceto-2-hydroxybutanoate <-> NADP+ + (R)-2,3-Dihydroxy-3-methylpentanoate  (cytosol)
   Genes: BT_2074

9. Dihydroxy-acid dehydratase (2,3-dihydroxy-3-methylpentanoate) (DHAD2), EC 4.2.1.9
   (R)-2,3-Dihydroxy-3-methylpentanoate -> H2O + (S)-3-Methyl-2-oxopentanoate  (cytosol)
   Genes: BT_2078

10. isoleucine transaminase (ILETA), EC 2.6.1.42
   2-Oxoglutarate + L-Isoleucine <-> L-Glutamate + (S)-3-Methyl-2-oxopentanoate  (cytosol)
   Genes: BT_3892

11. 2-oxoisovalerate dehydrogenase (acylating; 3-methyl-2-oxopentanoate) (OIVD3), EC 1.2.1, 1.2.1.25
   CoA + NAD+ + (S)-3-Methyl-2-oxopentanoate -> 2-Methylbutanoyl-CoA + CO2 + NADH  (cytosol)

12. leucine transaminase (LEUTA), EC 2.6.1.42, 2.6.1.6, 2.6.1.67
   2-Oxoglutarate + L-Leucine <-> L-Glutamate + 4-Methyl-2-oxopentanoate  (cytosol)
   Genes: BT_3892

13. 2-oxoisovalerate dehydrogenase (acylating; 4-methyl-2-oxopentaoate) (OIVD1r), EC 1.2.1, 1.2.1.25
   CoA + NAD+ + 4-Methyl-2-oxopentanoate <-> CO2 + NADH + Isovaleryl-CoA  (cytosol)

14. valine transaminase (VALTA), EC 2.6.1.42, 2.6.1.6
   2-Oxoglutarate + L-Valine <-> L-Glutamate + 3-Methyl-2-oxobutanoate  (cytosol)
   Genes: BT_3892

15. 2-isopropylmalate synthase (IPPS), EC 2.3.3.13
   H2O + Acetyl-CoA + 3-Methyl-2-oxobutanoate -> H+ + CoA + 3-Carboxy-3-hydroxy-4-methylpentanoate  (cytosol)
   Genes: BT_1861

16. 2-isopropylmalate hydratase (IPPMIb), EC 4.2.1.33
   H2O + 2-Isopropylmaleate <-> 3-Carboxy-3-hydroxy-4-methylpentanoate  (cytosol)
   Genes: BT_1859 and BT_1860

17. 2-oxoisovalerate dehydrogenase (acylating; 3-methyl-2-oxobutanoate) (OIVD2), EC 1.2.1.25
   CoA + NAD+ + 3-Methyl-2-oxobutanoate -> CO2 + NADH + Isobutyryl-CoA  (cytosol)

18. dihydroxy-acid dehydratase (2,3-dihydroxy-3-methylbutanoate) (DHAD1), EC 4.2.1.9
   (R)-2,3-Dihydroxy-3-methylbutanoate -> H2O + 3-Methyl-2-oxobutanoate  (cytosol)
   Genes: BT_2078

19. 3-isopropylmalate dehydrogenase (EC 1.1.1.85) (IPMDr)
   NAD+ + 3-Carboxy-2-hydroxy-4-methylpentanoate <-> H+ + NADH + 3-Carboxy-4-methyl-2-oxopentanoate  (cytosol)
   Genes: BT_1857

20. 2-Oxo-4-methyl-3-carboxypentanoate decarboxylation (OMCDC), EC 1.1.1.85
   H+ + 3-Carboxy-4-methyl-2-oxopentanoate -> CO2 + 4-Methyl-2-oxopentanoate  (cytosol)

21. 3-isopropylmalate dehydratase (IPPMIa), EC 4.2.1.33
   3-Carboxy-2-hydroxy-4-methylpentanoate <-> H2O + 2-Isopropylmaleate  (cytosol)
   Genes: BT_1859 and BT_1860

22. Leucine oxidation by gut bacteria (LEUO)
   2 H2O + 3 L-Leucine -> CO2 + 3 Ammonium + 2 Isocaproate + Isovalerate, 3-Methylbutanoate  (cytosol)

23. Valine oxidation by gut bacteria (VALO)
   4 H2O + 5 L-Valine -> H+ + CO2 + 5 Ammonium + 6 Isobutyrate, 2-Methylpropanoate  (cytosol)

Genes: BT_1859, BT_1860, BT_2076, BT_2077, BT_1858, BT_2078, BT_3892, BT_1857, BT_1861, BT_2074